Exchange and demand reactions in an organism or community that the file does not name
Subsystem of 1496.5909.PATRIC.KEGGprot.bhi (csbl/cdifficile_diet_interactions), a genome-scale metabolic model of an organism or community that the file does not name. It holds 47 reactions.

Boundary reactions, extracellular, both ways: Ca2+; Pyridoxol; Nicotinamide; L-Leucine; L-Tryptophan; Sucrose; L-Isoleucine; Mn2+; HYXN; L-Lysine; L-Tyrosine; Cytosine; L-Phenylalanine; L-Histidine; L-Arginine; L-Glutamate; Mg; Phosphate; K+; Trithionate; Cl-; Co2+; Na+; Fe2+; Riboflavin; L-Proline; Nitrite; L-Valine; Nitrate; Folate; BIOT; PAN; L-Methionine; H+; D-glucose-6-phosphate; H2O; Menaquinol 8; L-Alanine; L-Asparagine; L-Aspartate; L-Cysteine; L-Glutamine; Glycine; L-Serine; L-Threonine; D-Glucose.

Boundary reactions, cytosol, leaves the system: Biomass.